unknown_taxon_SEED_model (freiburgermsu/CommScores): Fatty Acid Degradation
Organism: an organism or community that the file does not name
12 reactions and 82 genes.
The model file names no subsystems; reactions are grouped by the subsystem or pathway that their identifiers have in BiGG, VMH, KEGG or MetaCyc, so a group may be only a fragment of its pathway.

1. Octanoyl-CoA:oxygen 2-oxidoreductase (rxn02679_c0), EC 1.3.3.6, 1.3.99.-, 1.3.99.13
   FAD + H+ + Octanoyl-CoA ⇌ FADH2 + (2E)-Octenoyl-CoA  (cytosol)
   Genes: (PH_S13_assembly.RAST.CDS.1049 or PH_S13_assembly.RAST.CDS.581) or (PH_S13_assembly.RAST.CDS.1050 or PH_S13_assembly.RAST.CDS.1050_mRNA or PH_S13_assembly.RAST.CDS.1091 or PH_S13_assembly.RAST.CDS.1091_mRNA) or (PH_S13_assembly.RAST.CDS.1092 or PH_S13_assembly.RAST.CDS.1092_mRNA or PH_S13_assembly.RAST.CDS.1348 or PH_S13_assembly.RAST.CDS.1349 or PH_S13_assembly.RAST.CDS.2003 or PH_S13_assembly.RAST.CDS.2536 or PH_S13_assembly.RAST.CDS.2542 or PH_S13_assembly.RAST.CDS.2697 or PH_S13_assembly.RAST.CDS.2697_mRNA or PH_S13_assembly.RAST.CDS.2759 or PH_S13_assembly.RAST.CDS.2759_mRNA or PH_S13_assembly.RAST.CDS.3001 or PH_S13_assembly.RAST.CDS.3001_mRNA or PH_S13_assembly.RAST.CDS.4366 or PH_S13_assembly.RAST.CDS.4366_mRNA or PH_S13_assembly.RAST.CDS.4605 or PH_S13_assembly.RAST.CDS.4605_mRNA or PH_S13_assembly.RAST.CDS.4770 or PH_S13_assembly.RAST.CDS.4770_mRNA or PH_S13_assembly.RAST.CDS.5336 or PH_S13_assembly.RAST.CDS.970 or PH_S13_assembly.RAST.CDS.970_mRNA or PH_S13_assembly.RAST.CDS.99 or PH_S13_assembly.RAST.CDS.99_mRNA)

2. (S)-3-Hydroxybutanoyl-CoA:NAD+ oxidoreductase (rxn01451_c0), EC 1.1.1.211, 1.1.1.35
   NAD + (S)-3-Hydroxybutyryl-CoA ⇌ NADH + H+ + Acetoacetyl-CoA  (cytosol)
   Genes: (PH_S13_assembly.RAST.CDS.1001 or PH_S13_assembly.RAST.CDS.1001_mRNA or PH_S13_assembly.RAST.CDS.103 or PH_S13_assembly.RAST.CDS.103_mRNA or PH_S13_assembly.RAST.CDS.104 or PH_S13_assembly.RAST.CDS.104_mRNA or PH_S13_assembly.RAST.CDS.1053 or PH_S13_assembly.RAST.CDS.1053_mRNA or PH_S13_assembly.RAST.CDS.1182 or PH_S13_assembly.RAST.CDS.1182_mRNA or PH_S13_assembly.RAST.CDS.1383 or PH_S13_assembly.RAST.CDS.2660 or PH_S13_assembly.RAST.CDS.2660_mRNA or PH_S13_assembly.RAST.CDS.2694 or PH_S13_assembly.RAST.CDS.2694_mRNA or PH_S13_assembly.RAST.CDS.2757 or PH_S13_assembly.RAST.CDS.2757_mRNA or PH_S13_assembly.RAST.CDS.2931 or PH_S13_assembly.RAST.CDS.3033 or PH_S13_assembly.RAST.CDS.5632 or PH_S13_assembly.RAST.CDS.5632_mRNA) or (PH_S13_assembly.RAST.CDS.106 or PH_S13_assembly.RAST.CDS.1383 or PH_S13_assembly.RAST.CDS.2703 or PH_S13_assembly.RAST.CDS.2703_mRNA or PH_S13_assembly.RAST.CDS.2931 or PH_S13_assembly.RAST.CDS.3033)

3. Acetyl-CoA:acetyl-CoA C-acetyltransferase (rxn00178_c0), EC 2.3.1.9
   2 Acetyl-CoA ⇌ CoA + Acetoacetyl-CoA  (cytosol)
   Genes: (PH_S13_assembly.RAST.CDS.580 or PH_S13_assembly.RAST.CDS.580_mRNA) or (PH_S13_assembly.RAST.CDS.1047 or PH_S13_assembly.RAST.CDS.105 or PH_S13_assembly.RAST.CDS.1088 or PH_S13_assembly.RAST.CDS.1183 or PH_S13_assembly.RAST.CDS.1779 or PH_S13_assembly.RAST.CDS.2695 or PH_S13_assembly.RAST.CDS.2695_mRNA or PH_S13_assembly.RAST.CDS.2758 or PH_S13_assembly.RAST.CDS.2758_mRNA or PH_S13_assembly.RAST.CDS.2930 or PH_S13_assembly.RAST.CDS.3034 or PH_S13_assembly.RAST.CDS.3034_mRNA or PH_S13_assembly.RAST.CDS.4843) or (PH_S13_assembly.RAST.CDS.1047 or PH_S13_assembly.RAST.CDS.105 or PH_S13_assembly.RAST.CDS.1088 or PH_S13_assembly.RAST.CDS.1183 or PH_S13_assembly.RAST.CDS.2930 or PH_S13_assembly.RAST.CDS.4843 or PH_S13_assembly.RAST.CDS.5261 or PH_S13_assembly.RAST.CDS.5261_mRNA) or PH_S13_assembly.RAST.CDS.2758 or (PH_S13_assembly.RAST.CDS.1251 or PH_S13_assembly.RAST.CDS.1251_mRNA)

4. Lauroyl-CoA:(acceptor) 2,3-oxidoreductase (rxn02720_c0), EC 1.3.3.6, 1.3.99.-, 1.3.99.13
   FAD + H+ + Lauroyl-CoA ⇌ FADH2 + (2E)-Dodecenoyl-CoA  (cytosol)
   Genes: (PH_S13_assembly.RAST.CDS.1049 or PH_S13_assembly.RAST.CDS.581) or (PH_S13_assembly.RAST.CDS.1050 or PH_S13_assembly.RAST.CDS.1050_mRNA or PH_S13_assembly.RAST.CDS.1091 or PH_S13_assembly.RAST.CDS.1091_mRNA) or (PH_S13_assembly.RAST.CDS.1092 or PH_S13_assembly.RAST.CDS.1092_mRNA or PH_S13_assembly.RAST.CDS.1348 or PH_S13_assembly.RAST.CDS.1349 or PH_S13_assembly.RAST.CDS.2003 or PH_S13_assembly.RAST.CDS.2536 or PH_S13_assembly.RAST.CDS.2542 or PH_S13_assembly.RAST.CDS.2697 or PH_S13_assembly.RAST.CDS.2697_mRNA or PH_S13_assembly.RAST.CDS.2759 or PH_S13_assembly.RAST.CDS.2759_mRNA or PH_S13_assembly.RAST.CDS.3001 or PH_S13_assembly.RAST.CDS.3001_mRNA or PH_S13_assembly.RAST.CDS.4366 or PH_S13_assembly.RAST.CDS.4366_mRNA or PH_S13_assembly.RAST.CDS.4605 or PH_S13_assembly.RAST.CDS.4605_mRNA or PH_S13_assembly.RAST.CDS.4770 or PH_S13_assembly.RAST.CDS.4770_mRNA or PH_S13_assembly.RAST.CDS.5336 or PH_S13_assembly.RAST.CDS.970 or PH_S13_assembly.RAST.CDS.970_mRNA or PH_S13_assembly.RAST.CDS.99 or PH_S13_assembly.RAST.CDS.99_mRNA)

5. Decanoyl-CoA:(acceptor) 2,3-oxidoreductase (rxn03253_c0), EC 1.3.3.6, 1.3.99.-, 1.3.99.13
   FAD + H+ + Decanoyl-CoA ⇌ FADH2 + (2E)-Decenoyl-CoA  (cytosol)
   Genes: (PH_S13_assembly.RAST.CDS.1049 or PH_S13_assembly.RAST.CDS.581) or (PH_S13_assembly.RAST.CDS.1050 or PH_S13_assembly.RAST.CDS.1050_mRNA or PH_S13_assembly.RAST.CDS.1091 or PH_S13_assembly.RAST.CDS.1091_mRNA) or (PH_S13_assembly.RAST.CDS.1092 or PH_S13_assembly.RAST.CDS.1092_mRNA or PH_S13_assembly.RAST.CDS.1348 or PH_S13_assembly.RAST.CDS.1349 or PH_S13_assembly.RAST.CDS.2003 or PH_S13_assembly.RAST.CDS.2536 or PH_S13_assembly.RAST.CDS.2542 or PH_S13_assembly.RAST.CDS.2697 or PH_S13_assembly.RAST.CDS.2697_mRNA or PH_S13_assembly.RAST.CDS.2759 or PH_S13_assembly.RAST.CDS.2759_mRNA or PH_S13_assembly.RAST.CDS.3001 or PH_S13_assembly.RAST.CDS.3001_mRNA or PH_S13_assembly.RAST.CDS.4366 or PH_S13_assembly.RAST.CDS.4366_mRNA or PH_S13_assembly.RAST.CDS.4605 or PH_S13_assembly.RAST.CDS.4605_mRNA or PH_S13_assembly.RAST.CDS.4770 or PH_S13_assembly.RAST.CDS.4770_mRNA or PH_S13_assembly.RAST.CDS.5336 or PH_S13_assembly.RAST.CDS.970 or PH_S13_assembly.RAST.CDS.970_mRNA or PH_S13_assembly.RAST.CDS.99 or PH_S13_assembly.RAST.CDS.99_mRNA)

6. Glutaryl-CoA:(acceptor) 2,3-oxidoreductase (decarboxylating) (rxn01802_c0), EC 1.3.99.7
   FAD + H+ + Glutaryl-CoA → CO2 + Crotonyl-CoA + FADH2  (cytosol)
   Genes: (PH_S13_assembly.RAST.CDS.1092 or PH_S13_assembly.RAST.CDS.1092_mRNA or PH_S13_assembly.RAST.CDS.1348 or PH_S13_assembly.RAST.CDS.1349 or PH_S13_assembly.RAST.CDS.2003 or PH_S13_assembly.RAST.CDS.2536 or PH_S13_assembly.RAST.CDS.2542 or PH_S13_assembly.RAST.CDS.2697 or PH_S13_assembly.RAST.CDS.2697_mRNA or PH_S13_assembly.RAST.CDS.2759 or PH_S13_assembly.RAST.CDS.2759_mRNA or PH_S13_assembly.RAST.CDS.3001 or PH_S13_assembly.RAST.CDS.3001_mRNA or PH_S13_assembly.RAST.CDS.4366 or PH_S13_assembly.RAST.CDS.4366_mRNA or PH_S13_assembly.RAST.CDS.4605 or PH_S13_assembly.RAST.CDS.4605_mRNA or PH_S13_assembly.RAST.CDS.4770 or PH_S13_assembly.RAST.CDS.4770_mRNA or PH_S13_assembly.RAST.CDS.5336 or PH_S13_assembly.RAST.CDS.970 or PH_S13_assembly.RAST.CDS.970_mRNA or PH_S13_assembly.RAST.CDS.99 or PH_S13_assembly.RAST.CDS.99_mRNA) and (PH_S13_assembly.RAST.CDS.5026 or PH_S13_assembly.RAST.CDS.5026_mRNA)

7. Butanoyl-CoA:oxygen 2-oxidoreductase (rxn00872_c0), EC 1.3.3.6, 1.3.8.1, 1.3.99.-
   Crotonyl-CoA + FADH2 → FAD + H+ + Butyryl-CoA  (cytosol)
   Genes: (PH_S13_assembly.RAST.CDS.1049 or PH_S13_assembly.RAST.CDS.581) or (PH_S13_assembly.RAST.CDS.2338 or PH_S13_assembly.RAST.CDS.2338_mRNA or PH_S13_assembly.RAST.CDS.3587 or PH_S13_assembly.RAST.CDS.3587_mRNA or PH_S13_assembly.RAST.CDS.6006 or PH_S13_assembly.RAST.CDS.6006_mRNA) or (PH_S13_assembly.RAST.CDS.1092 or PH_S13_assembly.RAST.CDS.1092_mRNA or PH_S13_assembly.RAST.CDS.1348 or PH_S13_assembly.RAST.CDS.1349 or PH_S13_assembly.RAST.CDS.2003 or PH_S13_assembly.RAST.CDS.2536 or PH_S13_assembly.RAST.CDS.2542 or PH_S13_assembly.RAST.CDS.2697 or PH_S13_assembly.RAST.CDS.2697_mRNA or PH_S13_assembly.RAST.CDS.2759 or PH_S13_assembly.RAST.CDS.2759_mRNA or PH_S13_assembly.RAST.CDS.3001 or PH_S13_assembly.RAST.CDS.3001_mRNA or PH_S13_assembly.RAST.CDS.4366 or PH_S13_assembly.RAST.CDS.4366_mRNA or PH_S13_assembly.RAST.CDS.4605 or PH_S13_assembly.RAST.CDS.4605_mRNA or PH_S13_assembly.RAST.CDS.4770 or PH_S13_assembly.RAST.CDS.4770_mRNA or PH_S13_assembly.RAST.CDS.5336 or PH_S13_assembly.RAST.CDS.970 or PH_S13_assembly.RAST.CDS.970_mRNA or PH_S13_assembly.RAST.CDS.99 or PH_S13_assembly.RAST.CDS.99_mRNA)

8. Tetradecanoyl-CoA:(acceptor) 2,3-oxidoreductase (rxn02803_c0), EC 1.3.3.6, 1.3.99.-, 1.3.99.13
   FAD + H+ + Myristoyl-CoA ⇌ FADH2 + (2E)-Tetradecenoyl-CoA  (cytosol)
   Genes: (PH_S13_assembly.RAST.CDS.1050 or PH_S13_assembly.RAST.CDS.1050_mRNA or PH_S13_assembly.RAST.CDS.1091 or PH_S13_assembly.RAST.CDS.1091_mRNA) or (PH_S13_assembly.RAST.CDS.1092 or PH_S13_assembly.RAST.CDS.1092_mRNA or PH_S13_assembly.RAST.CDS.1348 or PH_S13_assembly.RAST.CDS.1349 or PH_S13_assembly.RAST.CDS.2003 or PH_S13_assembly.RAST.CDS.2536 or PH_S13_assembly.RAST.CDS.2542 or PH_S13_assembly.RAST.CDS.2697 or PH_S13_assembly.RAST.CDS.2697_mRNA or PH_S13_assembly.RAST.CDS.2759 or PH_S13_assembly.RAST.CDS.2759_mRNA or PH_S13_assembly.RAST.CDS.3001 or PH_S13_assembly.RAST.CDS.3001_mRNA or PH_S13_assembly.RAST.CDS.4366 or PH_S13_assembly.RAST.CDS.4366_mRNA or PH_S13_assembly.RAST.CDS.4605 or PH_S13_assembly.RAST.CDS.4605_mRNA or PH_S13_assembly.RAST.CDS.4770 or PH_S13_assembly.RAST.CDS.4770_mRNA or PH_S13_assembly.RAST.CDS.5336 or PH_S13_assembly.RAST.CDS.970 or PH_S13_assembly.RAST.CDS.970_mRNA or PH_S13_assembly.RAST.CDS.99 or PH_S13_assembly.RAST.CDS.99_mRNA)

9. (S)-3-Hydroxybutanoyl-CoA 3-epimerase (rxn02345_c0), EC 5.1.2.3
   (S)-3-Hydroxybutyryl-CoA ⇌ (R)-3-Hydroxybutanoyl-CoA  (cytosol)
   Genes: PH_S13_assembly.RAST.CDS.106 or PH_S13_assembly.RAST.CDS.1383 or PH_S13_assembly.RAST.CDS.2931 or PH_S13_assembly.RAST.CDS.3033

10. Palmitoyl-CoA:oxygen 2-oxidoreductase (rxn00946_c0), EC 1.3.3.6, 1.3.8.9, 1.3.99.-
   FAD + H+ + Palmitoyl-CoA ⇌ FADH2 + (2E)-Hexadecenoyl-CoA  (cytosol)
   Genes: (PH_S13_assembly.RAST.CDS.1049 or PH_S13_assembly.RAST.CDS.581) or (PH_S13_assembly.RAST.CDS.1050 or PH_S13_assembly.RAST.CDS.1050_mRNA or PH_S13_assembly.RAST.CDS.1091 or PH_S13_assembly.RAST.CDS.1091_mRNA) or (PH_S13_assembly.RAST.CDS.1092 or PH_S13_assembly.RAST.CDS.1092_mRNA or PH_S13_assembly.RAST.CDS.1348 or PH_S13_assembly.RAST.CDS.1349 or PH_S13_assembly.RAST.CDS.2003 or PH_S13_assembly.RAST.CDS.2536 or PH_S13_assembly.RAST.CDS.2542 or PH_S13_assembly.RAST.CDS.2697 or PH_S13_assembly.RAST.CDS.2697_mRNA or PH_S13_assembly.RAST.CDS.2759 or PH_S13_assembly.RAST.CDS.2759_mRNA or PH_S13_assembly.RAST.CDS.3001 or PH_S13_assembly.RAST.CDS.3001_mRNA or PH_S13_assembly.RAST.CDS.4366 or PH_S13_assembly.RAST.CDS.4366_mRNA or PH_S13_assembly.RAST.CDS.4605 or PH_S13_assembly.RAST.CDS.4605_mRNA or PH_S13_assembly.RAST.CDS.4770 or PH_S13_assembly.RAST.CDS.4770_mRNA or PH_S13_assembly.RAST.CDS.5336 or PH_S13_assembly.RAST.CDS.970 or PH_S13_assembly.RAST.CDS.970_mRNA or PH_S13_assembly.RAST.CDS.99 or PH_S13_assembly.RAST.CDS.99_mRNA)

11. Hexanoyl-CoA:(acceptor) 2,3-oxidoreductase (rxn03251_c0), EC 1.3.3.6, 1.3.8.1, 1.3.99.-
   FAD + H+ + Hexanoyl-CoA ⇌ FADH2 + (2E)-Hexenoyl-CoA  (cytosol)
   Genes: (PH_S13_assembly.RAST.CDS.1049 or PH_S13_assembly.RAST.CDS.581) or (PH_S13_assembly.RAST.CDS.1050 or PH_S13_assembly.RAST.CDS.1050_mRNA or PH_S13_assembly.RAST.CDS.1091 or PH_S13_assembly.RAST.CDS.1091_mRNA) or (PH_S13_assembly.RAST.CDS.2338 or PH_S13_assembly.RAST.CDS.2338_mRNA or PH_S13_assembly.RAST.CDS.3587 or PH_S13_assembly.RAST.CDS.3587_mRNA or PH_S13_assembly.RAST.CDS.6006 or PH_S13_assembly.RAST.CDS.6006_mRNA) or (PH_S13_assembly.RAST.CDS.1092 or PH_S13_assembly.RAST.CDS.1092_mRNA or PH_S13_assembly.RAST.CDS.1348 or PH_S13_assembly.RAST.CDS.1349 or PH_S13_assembly.RAST.CDS.2003 or PH_S13_assembly.RAST.CDS.2536 or PH_S13_assembly.RAST.CDS.2542 or PH_S13_assembly.RAST.CDS.2697 or PH_S13_assembly.RAST.CDS.2697_mRNA or PH_S13_assembly.RAST.CDS.2759 or PH_S13_assembly.RAST.CDS.2759_mRNA or PH_S13_assembly.RAST.CDS.3001 or PH_S13_assembly.RAST.CDS.3001_mRNA or PH_S13_assembly.RAST.CDS.4366 or PH_S13_assembly.RAST.CDS.4366_mRNA or PH_S13_assembly.RAST.CDS.4605 or PH_S13_assembly.RAST.CDS.4605_mRNA or PH_S13_assembly.RAST.CDS.4770 or PH_S13_assembly.RAST.CDS.4770_mRNA or PH_S13_assembly.RAST.CDS.5336 or PH_S13_assembly.RAST.CDS.970 or PH_S13_assembly.RAST.CDS.970_mRNA or PH_S13_assembly.RAST.CDS.99 or PH_S13_assembly.RAST.CDS.99_mRNA)

12. (S)-3-Hydroxybutanoyl-CoA hydro-lyase (rxn02167_c0), EC 4.2.1.-, 4.2.1.17, 4.2.1.55
   (S)-3-Hydroxybutyryl-CoA → H2O + Crotonyl-CoA  (cytosol)
   Genes: (PH_S13_assembly.RAST.CDS.1001 or PH_S13_assembly.RAST.CDS.1001_mRNA or PH_S13_assembly.RAST.CDS.103 or PH_S13_assembly.RAST.CDS.103_mRNA or PH_S13_assembly.RAST.CDS.104 or PH_S13_assembly.RAST.CDS.104_mRNA or PH_S13_assembly.RAST.CDS.1053 or PH_S13_assembly.RAST.CDS.1053_mRNA or PH_S13_assembly.RAST.CDS.1182 or PH_S13_assembly.RAST.CDS.1182_mRNA or PH_S13_assembly.RAST.CDS.1383 or PH_S13_assembly.RAST.CDS.2660 or PH_S13_assembly.RAST.CDS.2660_mRNA or PH_S13_assembly.RAST.CDS.2694 or PH_S13_assembly.RAST.CDS.2694_mRNA or PH_S13_assembly.RAST.CDS.2757 or PH_S13_assembly.RAST.CDS.2757_mRNA or PH_S13_assembly.RAST.CDS.2931 or PH_S13_assembly.RAST.CDS.3033 or PH_S13_assembly.RAST.CDS.5632 or PH_S13_assembly.RAST.CDS.5632_mRNA) or PH_S13_assembly.RAST.CDS.582

Genes: PH_S13_assembly.RAST.CDS.1049, PH_S13_assembly.RAST.CDS.581, PH_S13_assembly.RAST.CDS.1050, PH_S13_assembly.RAST.CDS.1050_mRNA, PH_S13_assembly.RAST.CDS.1091, PH_S13_assembly.RAST.CDS.1091_mRNA, PH_S13_assembly.RAST.CDS.1092, PH_S13_assembly.RAST.CDS.1092_mRNA, PH_S13_assembly.RAST.CDS.1348, PH_S13_assembly.RAST.CDS.1349, PH_S13_assembly.RAST.CDS.2003, PH_S13_assembly.RAST.CDS.2536, PH_S13_assembly.RAST.CDS.2542, PH_S13_assembly.RAST.CDS.2697, PH_S13_assembly.RAST.CDS.2697_mRNA, PH_S13_assembly.RAST.CDS.2759, PH_S13_assembly.RAST.CDS.2759_mRNA, PH_S13_assembly.RAST.CDS.3001, PH_S13_assembly.RAST.CDS.3001_mRNA, PH_S13_assembly.RAST.CDS.4366, PH_S13_assembly.RAST.CDS.4366_mRNA, PH_S13_assembly.RAST.CDS.4605, PH_S13_assembly.RAST.CDS.4605_mRNA, PH_S13_assembly.RAST.CDS.4770, PH_S13_assembly.RAST.CDS.4770_mRNA, PH_S13_assembly.RAST.CDS.5336, PH_S13_assembly.RAST.CDS.970, PH_S13_assembly.RAST.CDS.970_mRNA, PH_S13_assembly.RAST.CDS.99, PH_S13_assembly.RAST.CDS.99_mRNA, PH_S13_assembly.RAST.CDS.1001, PH_S13_assembly.RAST.CDS.1001_mRNA, PH_S13_assembly.RAST.CDS.103, PH_S13_assembly.RAST.CDS.103_mRNA, PH_S13_assembly.RAST.CDS.104, PH_S13_assembly.RAST.CDS.104_mRNA, PH_S13_assembly.RAST.CDS.1053, PH_S13_assembly.RAST.CDS.1053_mRNA, PH_S13_assembly.RAST.CDS.1182, PH_S13_assembly.RAST.CDS.1182_mRNA, PH_S13_assembly.RAST.CDS.1383, PH_S13_assembly.RAST.CDS.2660, PH_S13_assembly.RAST.CDS.2660_mRNA, PH_S13_assembly.RAST.CDS.2694, PH_S13_assembly.RAST.CDS.2694_mRNA, PH_S13_assembly.RAST.CDS.2757, PH_S13_assembly.RAST.CDS.2757_mRNA, PH_S13_assembly.RAST.CDS.2931, PH_S13_assembly.RAST.CDS.3033, PH_S13_assembly.RAST.CDS.5632, PH_S13_assembly.RAST.CDS.5632_mRNA, PH_S13_assembly.RAST.CDS.106, PH_S13_assembly.RAST.CDS.2703, PH_S13_assembly.RAST.CDS.2703_mRNA, PH_S13_assembly.RAST.CDS.580, PH_S13_assembly.RAST.CDS.580_mRNA, PH_S13_assembly.RAST.CDS.1047, PH_S13_assembly.RAST.CDS.105, PH_S13_assembly.RAST.CDS.1088, PH_S13_assembly.RAST.CDS.1183, PH_S13_assembly.RAST.CDS.1779, PH_S13_assembly.RAST.CDS.2695, PH_S13_assembly.RAST.CDS.2695_mRNA, PH_S13_assembly.RAST.CDS.2758, PH_S13_assembly.RAST.CDS.2758_mRNA, PH_S13_assembly.RAST.CDS.2930, PH_S13_assembly.RAST.CDS.3034, PH_S13_assembly.RAST.CDS.3034_mRNA, PH_S13_assembly.RAST.CDS.4843, PH_S13_assembly.RAST.CDS.5261, PH_S13_assembly.RAST.CDS.5261_mRNA, PH_S13_assembly.RAST.CDS.1251, PH_S13_assembly.RAST.CDS.1251_mRNA, PH_S13_assembly.RAST.CDS.5026, PH_S13_assembly.RAST.CDS.5026_mRNA, PH_S13_assembly.RAST.CDS.2338, PH_S13_assembly.RAST.CDS.2338_mRNA, PH_S13_assembly.RAST.CDS.3587, PH_S13_assembly.RAST.CDS.3587_mRNA, PH_S13_assembly.RAST.CDS.6006, PH_S13_assembly.RAST.CDS.6006_mRNA, PH_S13_assembly.RAST.CDS.582